Glutamate metabolism in Staphylococcus aureus M0408
Subsystem of AGORA2 Staphylococcus aureus M0408, a genome-scale metabolic model of Staphylococcus aureus M0408, version 2.01. It holds 7 reactions and 8 genes.

- 1-Pyrroline-5-carboxylate + 2 H2O + NAD+ -> L-glutamate + H+ + NADH in the cytosol. 1-pyrroline-5-carboxylate dehydrogenase (EC 1.5.1.12), encoded by SYY_RS08605. MetaNetX MNXR69619.
- ATP + L-glutamate + Ammonium -> ADP + L-glutamine + H+ + phosphate in the cytosol. Glutamine Synthetase (EC 6.3.1.2), encoded by 1157028.3.1964_18.peg. Rhea 16172; KEGG R00253; MetaNetX MNXR100024.
- 2 L-glutamate + NADP+ <-> 2-Oxoglutarate + L-glutamine + H+ + NADPH in the cytosol. L-Glutamate:NADP+ oxidoreductase (transaminating) (EC 1.4.1.13), encoded by SYY_RS09355 and SYY_RS09360. MetaNetX MNXR31609.
- 2-Oxoglutarate + D-alanine <-> D-Glutamate + Pyruvate in the cytosol. D-alanine transaminase (EC 2.6.1.21), encoded by SYY_RS11610. MetaNetX MNXR629.
- D-Glutamate <-> L-glutamate in the cytosol. glutamate racemase (EC 5.1.1.3), encoded by 1157028.3.2125.peg. MetaNetX MNXR31606.
- 2-Oxoglutarate + L-glutamine + H+ + NADH -> 2 L-glutamate + NAD+ in the cytosol. glutamate synthase (NADH2) (EC 1.4.1.13), encoded by 1157028.3.1051_1.peg or 1157028.3.1052_2.peg. MetaNetX MNXR31608.
- L-Glutamate 5-semialdehyde + H2O + NAD+ -> L-glutamate + 2 H+ + NADH in the cytosol. 1-pyrroline-5-carboxylate dehydrogenase (EC 1.5.1.12), encoded by SYY_RS08605. MetaNetX MNXR32297.

Genes: SYY_RS11610, 1157028.3.1964_18.peg, SYY_RS09355, SYY_RS09360, 1157028.3.2125.peg, 1157028.3.1051_1.peg, 1157028.3.1052_2.peg, SYY_RS08605